One subsystem of 2420308.3 (emmamglass/Bacterial_Pathogens_GENRE_Database), a genome-scale metabolic model of Streptococcus sp. FDAARGOS_520: 13 reactions and 11 genes.
The model file names no subsystems; reactions are grouped by the subsystem or pathway that their identifiers have in BiGG, VMH, KEGG or MetaCyc, so a group may be only a fragment of its pathway.
The model names genes by KEGG entries, such as led:BBK82_43710. These are probably homologs, not this organism's own genes.

1. RXN-6321, EC 2.1.2.10
   H+ + 5-Formyltetrahydrofolate → 5-10-Methenyltetrahydrofolate + H2O  (cytosol)
   Genes: led:BBK82_43710

2. N2-Formyl-N1-(5-phospho-D-ribosyl)glycinamide formyltransferase, EC 2.1.2.2
   N-Formyl-GAR + 2 H+ + Tetrahydrofolate ⇌ H2O + 5-10-Methenyltetrahydrofolate + GAR  (cytosol)
   Genes: sag:SAG0028

3. Methenyltetrahydrofolate Cyclohydrolase, EC 3.5.4.9
   H+ + 10-Formyltetrahydrofolate ⇌ H2O + 5-10-Methenyltetrahydrofolate  (cytosol)
   Genes: sag:SAG0494

4. Methylenetetrahydrofolate Dehydrogenase (Nadp+), EC 1.5.1.5
   NADPH + 5-10-Methenyltetrahydrofolate ⇌ NADP + 5-10-Methylenetetrahydrofolate  (cytosol)
   Genes: sag:SAG0494

5. 5-Formyltetrahydrofolate Cyclo-Ligase, EC 6.3.3.2
   ATP + 5-Formyltetrahydrofolate → ADP + Phosphate + 5-10-Methenyltetrahydrofolate  (cytosol)
   Genes: rum:CK1_06990 or sag:SAG0403 or lcn:C270_04450

6. 5,6,7,8-Tetrahydrofolate:Nadp+ Oxidoreductase, EC 1.5.1.3
   Folate + 2 NADPH + 2 H+ ⇌ Tetrahydrofolate + 2 NADP  (cytosol)
   Genes: sag:SAG1314

7. 5,6,7,8-tetrahydrofolate:NADP+ oxidoreductase, EC 1.5.1.3
   NADP + Tetrahydrofolate ⇌ NADPH + H+ + Dihydrofolate  (cytosol)
   Genes: sag:SAG1314

8. Dihydrofolate:NAD+ oxidoreductase, EC 1.5.1.3
   Dihydrofolate + NAD ⇌ NADH + H+ + Folate  (cytosol)
   Genes: sag:SAG1314

9. 5,6,7,8-Tetrahydrofolate:NAD+ oxidoreductase, EC 1.5.1.3
   2 NAD + Tetrahydrofolate ⇌ 2 NADH + 2 H+ + Folate  (cytosol)
   Genes: sag:SAG1314

10. Dihydrofolate:NADP+ oxidoreductase, EC 1.5.1.3
   NADP + Dihydrofolate ⇌ NADPH + H+ + Folate  (cytosol)
   Genes: sag:SAG1314

11. 5,6,7,8-Tetrahydrofolate:NAD+ oxidoreductase, EC 1.5.1.3
   NADH + H+ + Dihydrofolate ⇌ NAD + Tetrahydrofolate  (cytosol)
   Genes: sag:SAG1314

12. 10-Formyltetrahydrofolate:L-methionyl-tRNA N-formyltransferase, EC 2.1.2.9
   10-Formyltetrahydrofolate + L-Methionyl-tRNA ⇌ N-Formylmethionyl-tRNA + H+ + Tetrahydrofolate  (cytosol)
   Genes: eat:EAT1b_2867 or ean:Eab7_1776 or sag:SAG0316

13. Formate--Tetrahydrofolate Ligase, EC 6.3.4.3
   ATP + Formate + Tetrahydrofolate ⇌ ADP + Phosphate + 10-Formyltetrahydrofolate  (cytosol)
   Genes: sagm:BSA_11280

Subsystem: One carbon pool by folate